filtered-Reactions.tbl (DriesClose/Validation-PaRMMoSaHN): formaldehyde oxidation I
Organism: an organism or community that the file does not name
7 reactions and 2 genes.

reaction | equation | compartment | EC | gene rule | PMID
rxn00558_c0: D-glucose-6-phosphate aldose-ketose-isomerase | D-glucose-6-phosphate <-> D-fructose-6-phosphate | cytosol | 5.3.1.9 | NOEMGP_13320 | -
rxn02380_c0: beta-D-Glucose 6-phosphate ketol-isomerase | beta-D-Glucose 6-phosphate <-> D-fructose-6-phosphate | cytosol | 5.3.1.9 | NOEMGP_13320 | -
rxn00604_c0: D-glucose-6-phosphate:NADP+ 1-oxidoreductase | NADP + D-glucose-6-phosphate <-> H+ + NADPH + 6-phospho-D-glucono-1-5-lactone | cytosol | 1.1.1.49 | NOEMGP_11825 | -
rxn01975_c0: beta-D-Glucose-6-phosphate:NADP+ 1-oxoreductase | NADP + beta-D-Glucose 6-phosphate <-> H+ + NADPH + 6-phospho-D-glucono-1-5-lactone | cytosol | 1.1.1.49 | NOEMGP_11825 | -
rxn15072_c0: D-glucose-6-phosphate:NADP+ 1-oxidoreductase | NADP + 6-O-phosphonato-alpha-D-glucopyranose <-> H+ + NADPH + 6-phospho-D-glucono-1-5-lactone | cytosol | 1.1.1.49 | NOEMGP_11825 | -
rxn01977_c0: alpha-D-Glucose 6-phosphate ketol-isomerase | D-glucose-6-phosphate <-> beta-D-Glucose 6-phosphate | cytosol | 5.3.1.9 | NOEMGP_13320 | -
rxn15364_c0: alpha-D-Glucose 6-phosphate ketol-isomerase | 6-O-phosphonato-alpha-D-glucopyranose <-> 6-O-phosphonato-beta-D-fructofuranose | cytosol | 5.3.1.9 | NOEMGP_13320 | -

Genes: NOEMGP_13320, NOEMGP_11825